One subsystem of Path2Models BMID000000142604, a genome-scale metabolic model of Halobacillus halophilus (strain ATCC 35676 / DSM 2266 / JCM 20832 / NBRC 102448/ NCIMB 2269): 6 reactions and 14 genes.
The model assigns no subsystems; reactions are grouped by the KEGG pathway of their KEGG reaction, so a group may be only a fragment of its pathway. Arrows are two-way because the pipeline did not curate directions.

- H(+) + NADH(2-) + (2E)-Octadecenoyl-[acp] <=> Octadecanoyl-[acyl-carrier protein] + NAD(+) in the intracellular. R07765 (EC 1.3.1.93), encoded by HBHAL_1760 or HBHAL_2345.
- H2O + (2E)-Octadecenoyl-[acp] <=> 3-Hydroxyoctadecanoyl-[acp] in the intracellular. R07764 (EC 4.2.1.134), encoded by HBHAL_4582.
- H(+) + 3-Oxostearoyl-[acp] + NADPH <=> 3-Hydroxyoctadecanoyl-[acp] + NADP(+) in the intracellular. R07763 (EC 1.1.1.100), encoded by HBHAL_1525 or HBHAL_1697 or HBHAL_3002 or HBHAL_3103 or HBHAL_3385 or HBHAL_3782 or HBHAL_4186.
- H(+) + 3-oxooctadecanoyl-CoA(4-) + NADPH <=> 3-hydroxyoctadecanoyl-CoA(4-) + NADP(+) in the intracellular. R07759 (EC 1.1.1.-, 1.1.1.211, 1.1.1.330), encoded by HBHAL_1525 or HBHAL_1697 or HBHAL_3002 or HBHAL_3103 or HBHAL_3385 or HBHAL_3782 or HBHAL_4186.
- CO(2) + 3-Oxostearoyl-[acp] + holo-[acyl-carrier protein] <=> carboxyacetyl-[acyl-carrier protein] + palmitoyl-[acyl-carrier protein] in the intracellular. R07762 (EC 2.3.1.179, 2.3.1.199, 2.3.1.41), encoded by HBHAL_2296.
- H2O + palmitoyl-CoA <=> H(+) + palmitate + CoA in the intracellular. Palmitoyl-CoA hydrolase (EC 3.1.2.2, 3.1.2.22), encoded by HBHAL_2237 or HBHAL_2983 or HBHAL_3720.

Genes: HBHAL_1760, HBHAL_2345, HBHAL_4582, HBHAL_2296, HBHAL_1525, HBHAL_1697, HBHAL_3002, HBHAL_3103, HBHAL_3385, HBHAL_3782, HBHAL_4186, HBHAL_2237, HBHAL_2983, HBHAL_3720

Subsystem: Biosynthesis of unsaturated fatty acids